One subsystem of A. rectalis ATCC 33656 (complicatedZ/CGP), a genome-scale metabolic model of an organism or community that the file does not name: 3 reactions and 3 genes.
The model file names no subsystems; reactions are grouped by the subsystem or pathway that their identifiers have in BiGG, VMH, KEGG or MetaCyc, so a group may be only a fragment of its pathway.

reaction | equation | compartment | EC | gene rule | PMID
UDP-N-acetylmuramate:L-alanine ligase (ADP-forming) | ATP + L-Alanine + UDP-MurNAc -> ADP + Phosphate + H+ + UDP-N-acetylmuramoyl-L-alanine | cytosol | 6.3.2.8 | AMLOPFJK_00421 | -
UDP-N-acetylmuramoyl-L-alanine:D-glutamate ligase(ADP-forming) | ATP + D-Glutamate + UDP-N-acetylmuramoyl-L-alanine -> ADP + Phosphate + H+ + UDP-N-acetylmuramoyl-L-alanyl-D-glutamate | cytosol | 6.3.2.9 | AMLOPFJK_02115 | -
glutamate racemase | L-Glutamate <-> D-Glutamate | cytosol | 5.1.1.3 | AMLOPFJK_00639 | -

Subsystem: D-Glutamine and D-glutamate metabolism